AGORA 1.03 Clostridium beijerinckii NCIMB 8052: Glycolysis/gluconeogenesis
Organism: Clostridium beijerinckii NCIMB 8052
35 reactions and 63 genes.

reaction | equation | compartment | EC | gene rule | PMID
6PHBG: 6-phospho-beta-glucosidase | H2O + Salicin 6-phosphate -> 2-(Hydroxymethyl)phenol + D-Glucose 6-phosphate | cytosol | 3.2.1.86 | g.689.peg.1900 or g.689.peg.4565 or g.689.peg.3806 or g.689.peg.4885 or g.689.peg.3610 or g.689.peg.2148 or g.689.peg.4118 or g.689.peg.2634 or g.689.peg.4133 or g.689.peg.4744 or g.689.peg.3063 or g.689.peg.4799 or g.689.peg.4606 or g.689.peg.4458 | -
G6PI: alpha-D-Glucose 6-phosphate ketol-isomerase | D-Glucose 6-phosphate <-> beta-D-glucose 6-phosphate | cytosol | 5.1.3.15, 5.3.1.9 | g.689.peg.2846 | -
G6PI3: beta-D-Glucose 6-phosphate ketol-isomerase | beta-D-glucose 6-phosphate <-> D-Fructose 6-phosphate | cytosol | 5.3.1.9 | g.689.peg.2846 | -
PFK: Phosphofructokinase | ATP + D-Fructose 6-phosphate -> ADP + D-Fructose 1,6-bisphosphate + H+ | cytosol | 2.7.1.11 | 290402.34.peg.4768 or 290402.34.peg.992 | -
FBA: Fructose-Bisphosphate Aldolase | D-Fructose 1,6-bisphosphate <-> Dihydroxyacetone phosphate + Glyceraldehyde 3-phosphate | cytosol | 4.1.2.13 | 290402.34.peg.1884 or 290402.34.peg.2988 | -
TPI: Triose-Phosphate Isomerase | Dihydroxyacetone phosphate <-> Glyceraldehyde 3-phosphate | cytosol | 5.3.1.1 | 290402.34.peg.596 | -
GAPD: Glyceraldehyde-3-Phosphate Dehydrogenase | Glyceraldehyde 3-phosphate + NAD+ + phosphate <-> 3-Phospho-D-glyceroyl phosphate + H+ + NADH | cytosol | 1.2.1.12, 1.2.1.59 | 290402.34.peg.594 | -
ACYP: Acylphosphatase | 3-Phospho-D-glyceroyl phosphate + H2O -> 3-Phospho-D-glycerate + H+ + phosphate | cytosol | 3.6.1.7 | g.689.peg.3709 | -
PGK: Phosphoglycerate Kinase | 3-Phospho-D-glycerate + ATP <-> 3-Phospho-D-glyceroyl phosphate + ADP | cytosol | 2.7.2.3 | 290402.34.peg.595 | -
DPGM: Diphosphoglyceromutase | 3-Phospho-D-glyceroyl phosphate <-> 2,3-bisphosphonato-D-glycerate(5-) + H+ | cytosol | 5.4.2.4 | g.689.peg.390 | -
GAPD_NADP: D-Glyceraldehyde-3-phosphate:NADP+ oxidoreductase(phosphorylating) | Glyceraldehyde 3-phosphate + NADP+ + phosphate <-> 3-Phospho-D-glyceroyl phosphate + H+ + NADPH | cytosol | - | 290402.34.peg.2253 or 290402.34.peg.2538 | -
PGM: Phosphoglycerate Mutase | D-Glycerate 2-phosphate <-> 3-Phospho-D-glycerate | cytosol | 5.4.2.1, 5.4.2.11, 5.4.2.12 | 290402.34.peg.1741 or 290402.34.peg.597 | -
FBP: Fructose-Bisphosphatase | D-Fructose 1,6-bisphosphate + H2O -> D-Fructose 6-phosphate + phosphate | cytosol | 3.1.3.11 | 290402.34.peg.2435 or 290402.34.peg.4460 | -
PFK(ppi): Pyrophosphate--fructose 6-phosphate 1-phosphotransferase, beta subunit (EC 2.7.1.90) | D-Fructose 6-phosphate + Diphosphate -> D-Fructose 1,6-bisphosphate + H+ + phosphate | cytosol | - | 290402.34.peg.581 | -
PGI: Glucose-6-Phosphate Isomerase | D-Glucose 6-phosphate <-> D-Fructose 6-phosphate | cytosol | 5.3.1.9 | 290402.34.peg.339 | -
PGMT2: phosphoglucomutase | beta D-Glucose 1-phosphate <-> beta-D-glucose 6-phosphate | cytosol | - | g.689.peg.4036 or g.689.peg.4036 | -
PGMT: Phosphoglucomutase | D-Glucose 1-phosphate <-> D-Glucose 6-phosphate | cytosol | 5.4.2.2, 5.4.2.5, 5.4.2.8 | g.689.peg.390 or g.689.peg.4036 | -
6PHBG2: Salicin 6 phosphate glucohydrolase | H2O + Salicin 6-phosphate -> 2-(Hydroxymethyl)phenol + beta-D-glucose 6-phosphate | cytosol | - | (g.689.peg.1900 or g.689.peg.4565 or g.689.peg.4885 or g.689.peg.3806 or g.689.peg.3610 or g.689.peg.2148 or g.689.peg.4118 or g.689.peg.2634 or g.689.peg.4133 or g.689.peg.4744 or g.689.peg.4799 or g.689.peg.3063 or g.689.peg.4606 or g.689.peg.4458) or (g.689.peg.4458 or g.689.peg.4606 or g.689.peg.4799 or g.689.peg.3063 or g.689.peg.4744 or g.689.peg.2634 or g.689.peg.2148 or g.689.peg.4118 or g.689.peg.4133 or g.689.peg.4565 or g.689.peg.4885 or g.689.peg.3806 or g.689.peg.3610 or g.689.peg.1900) | -
AB6PGH: Arbutin 6-phosphate glucohydrolase | Arbutin 6-phosphate + H2O -> D-Glucose 6-phosphate + Hydroquinone | cytosol | 3.2.1.86 | g.689.peg.4458 or g.689.peg.4606 or g.689.peg.4799 or g.689.peg.3063 or g.689.peg.4744 or g.689.peg.2148 or g.689.peg.2634 or g.689.peg.4118 or g.689.peg.4133 or g.689.peg.4565 or g.689.peg.4885 or g.689.peg.3806 or g.689.peg.3610 or g.689.peg.1900 | -
AB6PGH2: Arbutin 6-phosphate glucohydrolase | Arbutin 6-phosphate + H2O -> beta-D-glucose 6-phosphate + Hydroquinone | cytosol | - | (g.689.peg.1900 or g.689.peg.4565 or g.689.peg.3806 or g.689.peg.4885 or g.689.peg.3610 or g.689.peg.2634 or g.689.peg.2148 or g.689.peg.4118 or g.689.peg.4133 or g.689.peg.4744 or g.689.peg.3063 or g.689.peg.4799 or g.689.peg.4606 or g.689.peg.4458) or (g.689.peg.4744 or g.689.peg.3063 or g.689.peg.4799 or g.689.peg.4606 or g.689.peg.4458 or g.689.peg.1900 or g.689.peg.3610 or g.689.peg.4885 or g.689.peg.3806 or g.689.peg.4565 or g.689.peg.4133 or g.689.peg.2634 or g.689.peg.2148 or g.689.peg.4118) | -
ALCD2x: alcohol dehydrogenase (ethanol) | ethanol + NAD+ <-> acetaldehyde + H+ + NADH | cytosol | 1.1.1.1, 1.1.1.71 | (g.689.peg.3274 or g.689.peg.3797 or g.689.peg.2474) or (g.689.peg.2474 or g.689.peg.3274 or g.689.peg.3797) | -
ALDD2x: Aldehyde Dehydrogenase (Acetaldehyde, NAD) | acetaldehyde + H2O + NAD+ -> acetate + 2 H+ + NADH | cytosol | 1.2.1.3, 1.2.1.5 | g.689.peg.5066 or g.689.peg.1637 | -
BGLA1: 6-phospho-beta-glucosidase | 6-Phospho-beta-D-glucosyl-(1,4)-D-glucose + H2O -> D-Glucose 6-phosphate + D-glucose | cytosol | - | (g.689.peg.4744 or g.689.peg.3063 or g.689.peg.4799 or g.689.peg.4606 or g.689.peg.4458 or g.689.peg.1900 or g.689.peg.3610 or g.689.peg.4885 or g.689.peg.3806 or g.689.peg.4565 or g.689.peg.4133 or g.689.peg.4118 or g.689.peg.2148 or g.689.peg.2634) or (g.689.peg.4606 or g.689.peg.4458 or g.689.peg.4744 or g.689.peg.3063 or g.689.peg.4799 or g.689.peg.4565 or g.689.peg.3806 or g.689.peg.4885 or g.689.peg.3610 or g.689.peg.4118 or g.689.peg.2148 or g.689.peg.2634 or g.689.peg.4133 or g.689.peg.1900) | -
GALM1r: aldose 1-epimerase (glucose), reversible | beta D-glucose <-> D-glucose | cytosol | - | g.689.peg.4739 or g.689.peg.4585 | -
HEX1: Hexokinase (D-Glucose:ATP) | ATP + D-glucose -> ADP + D-Glucose 6-phosphate + H+ | cytosol | 2.7.1.1, 2.7.1.2 | 290402.34.peg.3450 or 290402.34.peg.3737 or 290402.34.peg.4486 | -
ENO: Enolase | D-Glycerate 2-phosphate <-> H2O + Phosphoenolpyruvate | cytosol | 4.2.1.11 | 290402.34.peg.599 | -
PYK: Pyruvate Kinase | ADP + H+ + Phosphoenolpyruvate -> ATP + pyruvate | cytosol | 2.7.1.40 | g.689.peg.4287 or g.689.peg.4400 | -
LDH_L: L-Lactate Dehydrogenase | (S)-lactate + NAD+ <-> H+ + NADH + pyruvate | cytosol | 1.1.1.27 | (g.689.peg.4898 or g.689.peg.97 or g.689.peg.3223 or g.689.peg.2588) or (g.689.peg.4898 or g.689.peg.3223 or g.689.peg.2588 or g.689.peg.97) | -
PPDK: Pyruvate,phosphate dikinase. | ATP + phosphate + pyruvate -> AMP + H+ + Phosphoenolpyruvate + Diphosphate | cytosol | 2.7.9.1 | g.689.peg.5056 | -
PPS: phosphoenolpyruvate synthase | ATP + H2O + pyruvate -> AMP + 2 H+ + Phosphoenolpyruvate + phosphate | cytosol | 2.7.9.2 | g.689.peg.2459 | -
FRUK: fructose-1-phosphate kinase | ATP + D-Fructose 1-phosphate -> ADP + D-Fructose 1,6-bisphosphate + H+ | cytosol | 2.7.1.56 | 290402.34.peg.1824 | -
GLGC: glucose-1-phosphate adenylyltransferase | ATP + D-Glucose 1-phosphate + H+ -> ADP alpha-D-glucoside(2-) + Diphosphate | cytosol | 2.7.7.27 | g.689.peg.4657 and g.689.peg.4211 | -
HEXb: ATPD-glucose 6-phosphotransferase | ATP + beta D-glucose -> ADP + beta-D-glucose 6-phosphate + H+ | cytosol | - | g.689.peg.4812 or g.689.peg.3080 or g.689.peg.2317 | -
PEPCK: Phosphoenolpyruvate Carboxykinase (GTP) | GTP + Oxaloacetate -> CO2 + GDP + Phosphoenolpyruvate | cytosol | - | g.689.peg.391 | -
PFK_2: Phosphofructokinase | ATP + D-Tagatose 6-phosphate -> ADP + H+ + D-Tagatose 1,6-biphosphate | cytosol | 2.7.1.11, 2.7.1.144, 2.7.1.56 | (unknown gene and g.689.peg.1153) or (g.689.peg.4903 or g.689.peg.304) or g.689.peg.3400 | -